bin64.mdl (vicru93/Community-scale-metabolic-modelling-in-AD): Glycolysis / Gluconeogenesis
Organism: an organism or community that the file does not name
16 reactions and 70 genes.
The model file names no subsystems; reactions are grouped by the subsystem or pathway that their identifiers have in BiGG, VMH, KEGG or MetaCyc, so a group may be only a fragment of its pathway.

- NAD + Phosphate + Glyceraldehyde3-phosphate <=> NADH + H+ + 1,3-Bisphospho-D-glycerate in the cytosol. D-Glyceraldehyde-3-phosphate:NAD+ oxidoreductase(phosphorylating) (EC 1.2.1.12, 1.2.1.59), encoded by bin64.fa_assembly.RAST.CDS.1382_mRNA and bin64.fa_assembly.RAST.CDS.1382 and bin64.fa_assembly.RAST.CDS.212 and bin64.fa_assembly.RAST.CDS.212_mRNA.
- ATP + 3-Phosphoglycerate <=> ADP + 1,3-Bisphospho-D-glycerate in the cytosol. ATP:3-phospho-D-glycerate 1-phosphotransferase (EC 2.7.2.3), encoded by bin64.fa_assembly.RAST.CDS.1380_mRNA and bin64.fa_assembly.RAST.CDS.1381 and bin64.fa_assembly.RAST.CDS.1380 and bin64.fa_assembly.RAST.CDS.1381_mRNA.
- H2O + 1,3-Bisphospho-D-glycerate => Phosphate + H+ + 3-Phosphoglycerate in the cytosol. 3-Phospho-D-glyceroyl phosphate phosphohydrolase (EC 3.6.1.7), encoded by bin64.fa_assembly.RAST.CDS.1696 and bin64.fa_assembly.RAST.CDS.1670 and bin64.fa_assembly.RAST.CDS.1696_mRNA.
- 2-Phospho-D-glycerate <=> 3-Phosphoglycerate in the cytosol. 2-Phospho-D-glycerate 2,3-phosphomutase (EC 5.4.2.1, 5.4.2.11, 5.4.2.12), encoded by bin64.fa_assembly.RAST.CDS.1378_mRNA and bin64.fa_assembly.RAST.CDS.1378.
- NAD + L-Lactate <=> NADH + Pyruvate + H+ in the cytosol. (S)-Lactate:NAD+ oxidoreductase (EC 1.1.1.27), encoded by bin64.fa_assembly.RAST.CDS.2811 and bin64.fa_assembly.RAST.CDS.2811_mRNA.
- Pyruvate + TPP + H+ => CO2 + 2-Hydroxyethyl-ThPP in the cytosol. pyruvate:thiamin diphosphate acetaldehydetransferase (decarboxylating) (EC 2.2.1.6, 4.1.1.1, 1.2.4.1), encoded by (bin64.fa_assembly.RAST.CDS.2122_mRNA and bin64.fa_assembly.RAST.CDS.2122 and bin64.fa_assembly.RAST.CDS.1834 and bin64.fa_assembly.RAST.CDS.1834_mRNA) or (bin64.fa_assembly.RAST.CDS.729_mRNA and bin64.fa_assembly.RAST.CDS.2120_mRNA and bin64.fa_assembly.RAST.CDS.374 and bin64.fa_assembly.RAST.CDS.729 and bin64.fa_assembly.RAST.CDS.374_mRNA and bin64.fa_assembly.RAST.CDS.2120).
- CoA + Pyruvate + 2 Oxidizedferredoxin => CO2 + Acetyl-CoA + H+ + 2 Reducedferredoxin in the cytosol. pyruvate:ferredoxin 2-oxidoreductase (CoA-acetylating) (EC 1.2.7.1, 1.2.7.-), encoded by (bin64.fa_assembly.RAST.CDS.1533_mRNA and bin64.fa_assembly.RAST.CDS.1532 and bin64.fa_assembly.RAST.CDS.1535_mRNA and bin64.fa_assembly.RAST.CDS.1532_mRNA and bin64.fa_assembly.RAST.CDS.1534_mRNA and bin64.fa_assembly.RAST.CDS.1533 and bin64.fa_assembly.RAST.CDS.1535 and bin64.fa_assembly.RAST.CDS.1534) or (bin64.fa_assembly.RAST.CDS.2071 and bin64.fa_assembly.RAST.CDS.2801 and bin64.fa_assembly.RAST.CDS.1072) or (bin64.fa_assembly.RAST.CDS.1073 and bin64.fa_assembly.RAST.CDS.2802 and bin64.fa_assembly.RAST.CDS.2070) or (bin64.fa_assembly.RAST.CDS.620 and bin64.fa_assembly.RAST.CDS.1074 and bin64.fa_assembly.RAST.CDS.2803 and bin64.fa_assembly.RAST.CDS.2069).
- ADP + Phosphate + Acetyl-CoA => ATP + CoA + Acetate in the cytosol. Acetate:CoA ligase (ADP-forming) (EC 6.2.1.13), encoded by bin64.fa_assembly.RAST.CDS.1239 and bin64.fa_assembly.RAST.CDS.1213_mRNA and bin64.fa_assembly.RAST.CDS.1213 and bin64.fa_assembly.RAST.CDS.1239_mRNA.
- ATP + CoA + Acetate => PPi + AMP + Acetyl-CoA + H+ in the cytosol. Acetate:CoA ligase (AMP-forming) (EC 6.2.1.1), encoded by bin64.fa_assembly.RAST.CDS.510 and bin64.fa_assembly.RAST.CDS.510_mRNA.
- Glyceraldehyde3-phosphate <=> Glycerone-phosphate in the cytosol. D-glyceraldehyde-3-phosphate aldose-ketose-isomerase (EC 5.3.1.1), encoded by bin64.fa_assembly.RAST.CDS.1379_mRNA and bin64.fa_assembly.RAST.CDS.1379.
- ADPglucose + glycogen(n-1) <=> ADP + Glycogen in the cytosol. glycogen synthase (ADPGlc) (EC 2.4.1.21), encoded by bin64.fa_assembly.RAST.CDS.1164_mRNA and bin64.fa_assembly.RAST.CDS.1164.
- NAD + Ethanol <=> NADH + H+ + Acetaldehyde in the cytosol. Ethanol:NAD+ oxidoreductase (EC 1.1.1.1, 1.1.1.71), encoded by bin64.fa_assembly.RAST.CDS.1329 and bin64.fa_assembly.RAST.CDS.697_mRNA and bin64.fa_assembly.RAST.CDS.1782_mRNA and bin64.fa_assembly.RAST.CDS.2451_mRNA and bin64.fa_assembly.RAST.CDS.697 and bin64.fa_assembly.RAST.CDS.721_mRNA and bin64.fa_assembly.RAST.CDS.2451 and bin64.fa_assembly.RAST.CDS.721 and bin64.fa_assembly.RAST.CDS.1782.
- H2O + NAD + Acetaldehyde => NADH + Acetate + 2 H+ in the cytosol. Acetaldehyde:NAD+ oxidoreductase (EC 1.2.1.3, 1.2.1.5), encoded by bin64.fa_assembly.RAST.CDS.1583 and bin64.fa_assembly.RAST.CDS.1583_mRNA.
- 2-Phospho-D-glycerate <=> H2O + Phosphoenolpyruvate in the cytosol. 2-phospho-D-glycerate hydro-lyase (phosphoenolpyruvate-forming) (EC 4.2.1.11), encoded by bin64.fa_assembly.RAST.CDS.1377 and bin64.fa_assembly.RAST.CDS.1377_mRNA.
- ADP + Phosphoenolpyruvate + H+ => ATP + Pyruvate in the cytosol. ATP:pyruvate 2-O-phosphotransferase (EC 2.7.1.40), encoded by bin64.fa_assembly.RAST.CDS.574_mRNA and bin64.fa_assembly.RAST.CDS.574.
- D-glucose-6-phosphate <=> D-fructose-6-phosphate in the cytosol. D-glucose-6-phosphate aldose-ketose-isomerase (EC 5.3.1.9), encoded by bin64.fa_assembly.RAST.CDS.1390_mRNA and bin64.fa_assembly.RAST.CDS.1390.